One subsystem of workspaceWorkingMsiModel25Aug (franciscozorrilla/Chalmers-iGEM2018), a genome-scale metabolic model of an organism or community that the file does not name: 16 reactions.

1. Beta-Galactosidase, EC 3.2.1.23
   m01904c + m02040c -> m01905c + m01910c

2. Beta-N-Acetylhexosaminidase, EC 3.2.1.52
   m01905c + m02040c -> m02328c + m02525c

3. Lactosylceramide Alpha-2, 3-Sialyltransferase, EC 2.4.99.9
   m01592c + m01905c -> m01590c + m02011c

4. Beta-N-Acetylhexosaminidase, EC 3.2.1.52
   m02011c + m02040c -> m02015c + m02525c

5. Exo-Alpha-Sialidase, EC 3.2.1.18
   m02015c + m02040c -> m02328c + m02543c

6. HMR_0850, EC 3.2.1.18
   m02011c + m02040c -> m01905c + m02543c

7. Alpha-N-Acetylneuraminate Alpha-2, 8-Sialyltransferase, EC 2.4.99.8
   m01592c + m02011c -> m01590c + m01946c

8. Lactosylceramide Alpha-2, 3-Sialyltransferase, EC 2.4.99.9
   m01592c + m01904c -> m01590c + m02008c

9. Beta-Galactosidase, EC 3.2.1.23
   m02008c + m02040c -> m01910c + m02011c

10. Alpha-N-Acetylneuraminate Alpha-2, 8-Sialyltransferase, EC 2.4.99.8
   m01592c + m02008c -> m01590c + m01943c

11. HMR 0823, EC 2.4.99.7
   m01592c + m02010c -> m01590c + m01941c

12. HMR_0838, EC 3.2.1.18
   m01941c + m02040c -> m02008c + m02543c

13. Alpha-N-Acetylneuraminate Alpha-2, 8-Sialyltransferase, EC 2.4.99.8
   m01592c + m01941c -> m01590c + m02030c

14. HMR_0845, EC 3.2.1.18
   m02030c + m02040c -> m01943c + m02543c

15. Alpha-N-Acetylneuraminate Alpha-2, 8-Sialyltransferase, EC 2.4.99.8
   m01592c + m02028c -> m01590c + m02023c

16. Exo-Alpha-Sialidase, EC 3.2.1.18
   m02023c + m02040c -> m02030c + m02543c

Subsystem: Glycosphingolipid biosynthesis-ganglio series